Toluene degradation in Pseudomonas putida HB3267
Subsystem of Path2Models BMID000000142184, a genome-scale metabolic model of Pseudomonas putida HB3267. It holds 5 reactions and 4 genes.
The model assigns no subsystems; reactions are grouped by the KEGG pathway of their KEGG reaction, so a group may be only a fragment of its pathway. Arrows are two-way because the pipeline did not curate directions.

1. 4-Methylmuconolactone lyase (decyclizing), EC 5.5.1.1, 5.5.1.7
   H(+) + 3-methyl-cis,cis-muconate <=> 4-carboxylatomethyl-4-methylbut-2-en-1,4-olide(1-)  (intracellular)
   Genes: B479_15785
   KEGG R05300

2. 4-Methylcatechol:oxygen 1,2-oxidoreductase(decyclizing), EC 1.13.11.1
   2 H(+) + 3-methyl-cis,cis-muconate <=> dioxygen + 4-methylcatechol  (intracellular)
   Genes: B479_13450
   KEGG R05299

3. toluene,NADH:oxygen oxidoreductase (1,2-hydroxylating), EC 1.14.12.11
   H(+) + NADH(2-) + dioxygen + toluene <=> toluene-cis-1,2-dihydrodiol + NAD(+)  (intracellular)
   Genes: B479_12615
   KEGG R03559

4. Toluene,NADPH:oxogen oxidoreductase (3-hydroxylating), EC 1.14.13.-
   H2O + 3-phenylphenol + NADP(+) <=> H(+) + dioxygen + NADPH + toluene  (intracellular)
   Genes: B479_20295
   KEGG R03562

5. muconate cycloisomerase, EC 5.5.1.1
   H(+) + 3-methyl-cis,cis-muconate <=> 4-carboxylatomethyl-3-methylbut-2-en-1,4-olide(1-)  (intracellular)
   Genes: B479_15785
   KEGG R09229